# Cardiolipin Biosynthesis CL(a-15:0/16:0/a-17:0/21:0) (SMP0235011)

Organism: Homo sapiens
Category: Metabolite Pathway / Metabolic

## Summary
Cardiolipin (CL) is an important component of the inner mitochondrial membrane where it constitutes about 20% of the total lipid composition. It is essential for the optimal function of numerous enzymes that are involved in mitochondrial energy metabolism (Wikipedia). Cardiolipin biosynthesis occurs mainly in the mitochondria, but there also exists an alternative synthesis route for CDP-diacylglycerol that takes place in the endoplasmic reticulum. This second route may supplement this pathway. All membrane-localized enzymes are coloured dark green in the image. First, dihydroxyacetone phosphate (or glycerone phosphate) from glycolysis is used by the cytosolic enzyme glycerol-3-phosphate dehydrogenase [NAD(+)] to synthesize sn-glycerol 3-phosphate. Second, the mitochondrial outer membrane enzyme glycerol-3-phosphate acyltransferase esterifies an acyl-group to the sn-1 position of sn-glycerol 3-phosphate to form 1-acyl-sn-glycerol 3-phosphate (lysophosphatidic acid or LPA). Third, the enzyme 1-acyl-sn-glycerol-3-phosphate acyltransferase converts LPA into phosphatidic acid (PA or 1,2-diacyl-sn-glycerol 3-phosphate) by esterifying an acyl-group to the sn-2 position of the glycerol backbone. PA is then transferred to the inner mitochondrial membrane to continue cardiolipin synthesis. Fourth, magnesium-dependent phosphatidate cytidylyltransferase catalyzes the conversion of PA into CDP-diacylglycerol. Fifth, CDP-diacylglycerol--glycerol-3-phosphate 3-phosphatidyltransferase synthesizes phosphatidylglycerophosphate (PGP). Sixth, phosphatidylglycerophosphatase and protein-tyrosine phosphatase dephosphorylates PGP to form phosphatidylglycerol (PG). Last, cardiolipin synthase catalyzes the synthesis of cardiolipin by transferring a phosphatidyl group from a second CDP-diacylglycerol to PG. It requires a divalent metal cation cofactor.

## Reactions among these elements
1. Dihydroxyacetone phosphate + NADH => Glycerol 3-phosphate + NAD; catalysed by Glycerol-3-phosphate dehydrogenase [NAD(+)], cytoplasmic (GPD1)

## Proteins
Glycerol-3-phosphate dehydrogenase [NAD(+)], cytoplasmic (GPD1, P21695); 1-Acyl-sn-glycerol-3-phosphate acyltransferase epsilon (AGPAT5, Q9NUQ2); Phosphatidate cytidylyltransferase 2 (CDS2, O95674); CDP-diacylglycerol--glycerol-3-phosphate 3-phosphatidyltransferase, mitochondrial (PGS1, Q32NB8); Phosphatidylglycerophosphatase and protein-tyrosine phosphatase 1 (PTPMT1, Q8WUK0); Cardiolipin synthase (CRLS1, Q9UJA2); Glycerol-3-phosphate acyltransferase

## Genes in the diagram
GPAM

## Metabolites
Anteisopentadecanoyl-CoA; Coenzyme A; Cytidine monophosphate; Cytidine triphosphate; Dihydroxyacetone phosphate; Glycerol 3-phosphate; Hydrogen Ion; NAD; NADH; PG(16:0/16:0); Phosphate; Pyrophosphate; Water

## References
PMID 16678169, PMID 21173190, PMID 22409430, PMID 18238778, PMID 24549054, PMID 7772607, PMID 14702039, PMID 17974005